Path2Models BMID000000141006: Pentose and glucuronate interconversions
Organism: Escherichia coli O157:H7 str. EDL933
23 reactions and 23 genes.
The model assigns no subsystems; reactions are grouped by the KEGG pathway of their KEGG reaction, so a group may be only a fragment of its pathway. Arrows are two-way because the pipeline did not curate directions.

- D-xylulose 5-phosphate(2-) ⇌ D-ribulose 5-phosphate(2-) in the intracellular. D-Ribulose-5-phosphate 3-epimerase (EC 5.1.3.1), encoded by Z4739. KEGG R01529.
- H(+) + D-ribulose 5-phosphate(2-) + ADP ⇌ ATP + D-Ribulose in the intracellular. ATP:D-ribulose 5-phosphotransferase (EC 2.7.1.16, 2.7.1.47), encoded by Z0072. KEGG R01526.
- acceptor beta-D-glucuronoside + H2O ⇌ D-glucopyranuronate + a primary alcohol in the intracellular. beta-D-glucuronoside glucuronosohydrolase (EC 3.2.1.31), encoded by Z2621m. KEGG R01478.
- D-glucopyranuronate ⇌ D-fructuronate in the intracellular. D-glucuronate aldose-ketose-isomerase (EC 5.3.1.12), encoded by Z4445. KEGG R01482.
- H(+) + NADH(2-) + D-fructuronate ⇌ D-mannonate + NAD(+) in the intracellular. D-Mannonate:NAD+ 5-oxidoreductase (EC 1.1.1.57), encoded by Z5921. KEGG R02454.
- H2O + 2-dehydro-3-deoxy-D-gluconate ⇌ D-mannonate in the intracellular. D-mannonate hydro-lyase (EC 4.2.1.8), encoded by Z5920. KEGG R05606.
- H2O + UDP-D-glucose(2-) + 2 NAD(+) ⇌ 3 H(+) + 2 NADH(2-) + UDP-alpha-D-glucuronate(3-) in the intracellular. UDP-glucose:NAD+ 6-oxidoreductase (EC 1.1.1.22), encoded by Z3190. KEGG R00286.
- H(+) + NADH(2-) + D-Tagaturonate ⇌ D-altronate + NAD(+) in the intracellular. D-Altronate:NAD+ 3-oxidoreductase (EC 1.1.1.57, 1.1.1.58), encoded by Z2184. KEGG R02555.
- H2O + 2-dehydro-3-deoxy-D-gluconate ⇌ D-altronate in the intracellular. D-altronate hydro-lyase (2-dehydro-3-deoxy-D-gluconate-forming) (EC 4.2.1.7), encoded by Z4444. KEGG R01540.
- H(+) + NADH(2-) + 3-deoxy-D-glycero-hexo-2,5-diulosonate ⇌ 2-dehydro-3-deoxy-D-gluconate + NAD(+) in the intracellular. 2-Dehydro-3-deoxy-D-gluconate:NAD+ 5-oxidoreductase (EC 1.1.1.125, 1.1.1.127), encoded by Z4162. KEGG R01542.
- L-arabinopyranose ⇌ L-Ribulose in the intracellular. L-Arabinose aldose-ketose-isomerase (EC 5.3.1.4), encoded by Z0070. KEGG R01761.
- H(+) + ADP + L-ribulose 5-phosphate(2-) ⇌ L-Ribulose + ATP in the intracellular. ATP:L-ribulose 5-phosphotransferase (EC 2.7.1.16), encoded by Z0072. KEGG R02439.
- D-xylulose 5-phosphate(2-) ⇌ L-ribulose 5-phosphate(2-) in the intracellular. L-ribulose-5-phosphate 4-epimerase (EC 5.1.3.4), encoded by Z0069 or Z5807. KEGG R05850.
- L-xylulose 5-phosphate(2-) ⇌ L-ribulose 5-phosphate(2-) in the intracellular. L-ribulose-5-phosphate 3-epimerase (EC 5.-.-.-, 5.1.3.1, 5.1.3.22), encoded by Z5806. KEGG R03244.
- H(+) + D-xylulose 5-phosphate(2-) + ADP ⇌ ATP + D-Xylulose in the intracellular. ATP:D-xylulose 5-phosphotransferase (EC 2.7.1.17), encoded by Z4989. KEGG R01639.
- D-xylose ⇌ D-Xylulose in the intracellular. D-xylose aldose-ketose-isomerase (EC 5.3.1.5), encoded by Z4990. KEGG R01432.
- H(+) + diphosphate(3-) + UDP-D-glucose(2-) ⇌ H(+) + UTP (3-) + alpha-D-glucose 1-phosphate(2-) in the intracellular. UTP:alpha-D-glucose-1-phosphate uridylyltransferase (EC 2.7.7.9), encoded by Z2012 or Z3205. KEGG R00289.
- D-Tagaturonate ⇌ alpha-D-galacturonate in the intracellular. D-Galacturonate aldose-ketose-isomerase (EC 5.3.1.12), encoded by Z4445. KEGG R01983.
- H2O + a pectin ⇌ methanol + Pectate in the intracellular. Pectin pectylhydrolase (EC 3.1.1.11), encoded by Z0943. KEGG R02362, R06250.
- 5-dehydro-4-deoxy-D-glucuronate ⇌ 3-deoxy-D-glycero-hexo-2,5-diulosonate in the intracellular. 5-Dehydro-4-deoxy-D-glucuronate ketol-isomerase (EC 5.3.1.17), encoded by Z4163. KEGG R04383.
- ATP + L-Xylulose ⇌ ADP + L-Xylulose 1-phosphate in the intracellular. ATP:L-xylulose 1-phosphotransferase (EC 2.7.1.5), encoded by Z5448. KEGG R01902.
- H(+) + glycolaldehyde + glycerone phosphate ⇌ L-Xylulose 1-phosphate in the intracellular. L-xylulose 1-phosphate glycolaldehyde-lyase (glycerone-phosphate-forming) (EC 4.1.2.19), encoded by Z5446. KEGG R01785.
- H(+) + 3-dehydro-L-gulonate 6-phosphate ⇌ L-xylulose 5-phosphate(2-) + CO(2) in the intracellular. 3-dehydro-L-gulonate-6-phosphate carboxy-lyase (EC 4.1.1.85), encoded by Z5805. KEGG R07125.